One subsystem of EMBL GEMs Weissella paramesenteroides ATCC 33313, a genome-scale metabolic model of Weissella paramesenteroides ATCC 33313: 8 reactions and 6 genes.
The model file names no subsystems; reactions are grouped by the subsystem or pathway that their identifiers have in BiGG, VMH, KEGG or MetaCyc, so a group may be only a fragment of its pathway.

1. Cysteine synthase  Thiosulfate, EC 2.5.1.47, 2.5.1.49, 4.2.99.8
   O-Acetyl-L-serine + Reduced thioredoxin + Thiosulfate <-> Acetate + L-Cysteine + H+ + Sulfite + Oxidized thioredoxin  (cytosol)

2. Cysteine Desulfhydrase, EC 4.4.1.8
   L-Cysteine + H2O -> Hydrogen sulfide + Ammonium + Pyruvate  (cytosol)
   Genes: WP_002828836.1

3. Alanyl aminopeptidase (cys-gly), EC 3.4.13.18
   Cys-Gly + H2O -> L-Cysteine + Glycine  (cytosol)
   Genes: WP_002828625.1

4. Sulfate adenyltransferase, EC 2.7.7.4
   ATP + GTP + H2O + Sulfate -> Adenosine 5'-phosphosulfate + GDP + Phosphate + Diphosphate  (cytosol)
   Genes: tuf [WP_002828990_1]

5. Adenylyl-sulfate kinase, EC 2.7.1.25
   Adenosine 5'-phosphosulfate + ATP -> ADP + H+ + 3'-Phosphoadenylyl sulfate  (cytosol)
   Genes: WP_002828830.1

6. Phosphoadenylyl-sulfate reductase (thioredoxin), EC 1.8.4.8
   3'-Phosphoadenylyl sulfate + Reduced thioredoxin -> 2 H+ + Adenosine 3',5'-bisphosphate + Sulfite + Oxidized thioredoxin  (cytosol)
   Genes: trxA [WP_002828982_1]

7. 3',5'-bisphosphate nucleotidase, EC 3.1.3.7
   H2O + Adenosine 3',5'-bisphosphate -> AMP + Phosphate  (cytosol)

8. O-acetyl-L-serine sulfhydrylase, EC 2.5.1.47
   O-Acetyl-L-serine + Thiosulfate -> Acetate + S-Sulfo-L-cysteine  (cytosol)
   Genes: WP_002828294.1

Genes: WP_002828830.1, WP_002828625.1, WP_002828836.1, trxA, tuf, WP_002828294.1

Subsystem: Cysteine Metabolism